Mada85 (Talon-Jost/SynCom), a genome-scale metabolic model of an organism or community that the file does not name: subsystems with one or two reactions (part 3 of 5)

purine nucleobases degradation I (anaerobic)
- H2O + 5-10-Methenyltetrahydrofolate ⇌ H+ + 10-Formyltetrahydrofolate in the cytosol. 5,10-Methenyltetrahydrofolate 5-hydrolase(decyclizing) (EC 3.5.4.9), encoded by gnl_DSMZ_unitig_0_quiver_consensus_2479884_2479054.
- H2O + 10-Formyltetrahydrofolate → H+ + Formate + Tetrahydrofolate in the cytosol. 10-Formyltetrahydrofolate amidohydrolase (EC 3.5.1.10), encoded by gnl_DSMZ_unitig_0_quiver_consensus_1023362_1024192.

glycine biosynthesis I
- H2O + Glycine + 5-10-Methylenetetrahydrofolate ⇌ L-Serine + Tetrahydrofolate in the cytosol. 5,10-Methylenetetrahydrofolate:glycine hydroxymethyltransferase (EC 2.1.2.1), encoded by gnl_DSMZ_unitig_0_quiver_consensus_844545_845789.
- L-Serine + H4MPT → H2O + Glycine + 5,10-Methylenetetrahydromethanopterin in the cytosol. 5,10-methylenetetrahydromethanopterin:glycine hydroxymethyltransferase (EC 2.1.2.1), encoded by gnl_DSMZ_unitig_0_quiver_consensus_844545_845789. Closed in the default model.

photorespiration III
- H2O + Glycine + 5-10-Methylenetetrahydrofolate ⇌ L-Serine + Tetrahydrofolate in the cytosol. 5,10-Methylenetetrahydrofolate:glycine hydroxymethyltransferase (EC 2.1.2.1), encoded by gnl_DSMZ_unitig_0_quiver_consensus_844545_845789.
- L-Serine + H4MPT → H2O + Glycine + 5,10-Methylenetetrahydromethanopterin in the cytosol. 5,10-methylenetetrahydromethanopterin:glycine hydroxymethyltransferase (EC 2.1.2.1), encoded by gnl_DSMZ_unitig_0_quiver_consensus_844545_845789. Closed in the default model.

pyrimidine nucleobases salvage I
- PRPP + Uracil → PPi + H+ + UMP in the cytosol. UMP:diphosphate phospho-alpha-D-ribosyltransferase (EC 2.4.2.9), encoded by gnl_DSMZ_unitig_0_quiver_consensus_2823670_2824302.

anthranilate degradation III (anaerobic)
- ATP + CoA + Anthranilate → PPi + AMP + Anthranilyl-CoA in the cytosol. Anthranilate:CoA ligase (AMP-forming) (EC 6.2.1.32), encoded by gnl_DSMZ_unitig_0_quiver_consensus_3286444_3284924 or gnl_DSMZ_unitig_0_quiver_consensus_912799_911342.
- ATP + CoA + N-Methylanthranilate → PPi + AMP + N-Methylanthraniloyl-CoA in the cytosol. N-Methylanthranilate:CoA ligase (AMP-forming) (EC 6.2.1.32), encoded by gnl_DSMZ_unitig_0_quiver_consensus_3286444_3284924 or gnl_DSMZ_unitig_0_quiver_consensus_912799_911342.

anthranilate degradation II (aerobic)
- ATP + CoA + Anthranilate → PPi + AMP + Anthranilyl-CoA in the cytosol. Anthranilate:CoA ligase (AMP-forming) (EC 6.2.1.32), encoded by gnl_DSMZ_unitig_0_quiver_consensus_3286444_3284924 or gnl_DSMZ_unitig_0_quiver_consensus_912799_911342.
- ATP + CoA + N-Methylanthranilate → PPi + AMP + N-Methylanthraniloyl-CoA in the cytosol. N-Methylanthranilate:CoA ligase (AMP-forming) (EC 6.2.1.32), encoded by gnl_DSMZ_unitig_0_quiver_consensus_3286444_3284924 or gnl_DSMZ_unitig_0_quiver_consensus_912799_911342.

2-heptyl-3-hydroxy-4(1H)-quinolone biosynthesis
- ATP + CoA + Anthranilate → PPi + AMP + Anthranilyl-CoA in the cytosol. Anthranilate:CoA ligase (AMP-forming) (EC 6.2.1.32), encoded by gnl_DSMZ_unitig_0_quiver_consensus_3286444_3284924 or gnl_DSMZ_unitig_0_quiver_consensus_912799_911342.
- ATP + CoA + N-Methylanthranilate → PPi + AMP + N-Methylanthraniloyl-CoA in the cytosol. N-Methylanthranilate:CoA ligase (AMP-forming) (EC 6.2.1.32), encoded by gnl_DSMZ_unitig_0_quiver_consensus_3286444_3284924 or gnl_DSMZ_unitig_0_quiver_consensus_912799_911342.

aurachin RE biosynthesis
- ATP + CoA + Anthranilate → PPi + AMP + Anthranilyl-CoA in the cytosol. Anthranilate:CoA ligase (AMP-forming) (EC 6.2.1.32), encoded by gnl_DSMZ_unitig_0_quiver_consensus_3286444_3284924 or gnl_DSMZ_unitig_0_quiver_consensus_912799_911342.
- ATP + CoA + N-Methylanthranilate → PPi + AMP + N-Methylanthraniloyl-CoA in the cytosol. N-Methylanthranilate:CoA ligase (AMP-forming) (EC 6.2.1.32), encoded by gnl_DSMZ_unitig_0_quiver_consensus_3286444_3284924 or gnl_DSMZ_unitig_0_quiver_consensus_912799_911342.

aurachin A, B, C and D biosynthesis
- ATP + CoA + Anthranilate → PPi + AMP + Anthranilyl-CoA in the cytosol. Anthranilate:CoA ligase (AMP-forming) (EC 6.2.1.32), encoded by gnl_DSMZ_unitig_0_quiver_consensus_3286444_3284924 or gnl_DSMZ_unitig_0_quiver_consensus_912799_911342.
- ATP + CoA + N-Methylanthranilate → PPi + AMP + N-Methylanthraniloyl-CoA in the cytosol. N-Methylanthranilate:CoA ligase (AMP-forming) (EC 6.2.1.32), encoded by gnl_DSMZ_unitig_0_quiver_consensus_3286444_3284924 or gnl_DSMZ_unitig_0_quiver_consensus_912799_911342.

acridone alkaloid biosynthesis
- NH3 + Chorismate → H2O + H+ + Pyruvate + Anthranilate in the cytosol. chorismate pyruvate-lyase (amino-accepting; anthranilate-forming) (EC 4.1.3.27), encoded by gnl_DSMZ_unitig_0_quiver_consensus_1813504_1812131 and gnl_DSMZ_unitig_0_quiver_consensus_24224_24841.
- L-Glutamine + Chorismate → H+ + Pyruvate + L-Glutamate + Anthranilate in the cytosol. Chorismate pyruvate-lyase (amino-accepting) (EC 4.1.3.27), encoded by gnl_DSMZ_unitig_0_quiver_consensus_1813504_1812131 and gnl_DSMZ_unitig_0_quiver_consensus_24224_24841.

glycerol degradation II
- ATP + Glycerone → H+ + ADP + Glycerone-phosphate in the cytosol. ATP:glycerone phosphotransferase (EC 2.7.1.29), no gene assigned.

PRPP biosynthesis
- ATP + ribose-5-phosphate → H+ + AMP + PRPP in the cytosol. ATP:D-ribose-5-phosphate diphosphotransferase (EC 2.7.6.1), encoded by gnl_DSMZ_unitig_0_quiver_consensus_2596084_2595137.
- ATP + alpha-D-Ribose 5-phosphate → H+ + AMP + PRPP in the cytosol. ATP:D-ribose-5-phosphate diphosphotransferase (EC 2.7.6.1), encoded by gnl_DSMZ_unitig_0_quiver_consensus_2596084_2595137.

2-deoxy-D-ribose degradation I
- deoxyribose-5-phosphate ⇌ Acetaldehyde + Glyceraldehyde3-phosphate in the cytosol. 2-deoxy-D-ribose-5-phosphate acetaldehyde-lyase (D-glyceraldehyde-3-phosphate-forming) (EC 4.1.2.4), encoded by gnl_DSMZ_unitig_0_quiver_consensus_2409857_2410495.

pyrimidine ribonucleosides salvage II
- H2O + Uridine ⇌ Uracil + D-Ribose in the cytosol. Uridine ribohydrolase (EC 3.2.2.3), encoded by gnl_DSMZ_unitig_0_quiver_consensus_3012276_3010807.
- H2O + Uridine ⇌ Uracil + beta-D-Ribofuranose in the cytosol. Uridine ribohydrolase (EC 3.2.2.3), encoded by gnl_DSMZ_unitig_0_quiver_consensus_3012276_3010807.

nitric oxide biosynthesis II (mammals)
- ATP + L-Aspartate + Citrulline → PPi + 2 H+ + AMP + L-Argininosuccinate in the cytosol. L-Citrulline:L-aspartate ligase (AMP-forming) (EC 6.3.4.5), encoded by gnl_DSMZ_unitig_0_quiver_consensus_1946682_1948106.
- L-Argininosuccinate ⇌ Fumarate + L-Arginine in the cytosol. 2-(Nomega-L-arginino)succinate arginine-lyase (fumarate-forming) (EC 4.3.2.1), encoded by gnl_DSMZ_unitig_0_quiver_consensus_1893723_1892323.

canavanine biosynthesis
- ATP + L-Aspartate + Citrulline → PPi + 2 H+ + AMP + L-Argininosuccinate in the cytosol. L-Citrulline:L-aspartate ligase (AMP-forming) (EC 6.3.4.5), encoded by gnl_DSMZ_unitig_0_quiver_consensus_1946682_1948106.
- L-Argininosuccinate ⇌ Fumarate + L-Arginine in the cytosol. 2-(Nomega-L-arginino)succinate arginine-lyase (fumarate-forming) (EC 4.3.2.1), encoded by gnl_DSMZ_unitig_0_quiver_consensus_1893723_1892323.

lactose degradation III
- H2O + LACT → D-Glucose + Galactose in the cytosol. Lactose galactohydrolase (EC 3.2.1.23), encoded by gnl_DSMZ_unitig_0_quiver_consensus_1504673_1503336.
- H2O + LACT → Galactose + ALPHA-D-GLUCOSE in the cytosol. Lactose galactohydrolase (EC 3.2.1.23), encoded by gnl_DSMZ_unitig_0_quiver_consensus_1504673_1503336.

L-arginine degradation IV (arginine decarboxylase/agmatine deiminase pathway)
- H2O + Agmatine → NH3 + N-Carbamoylputrescine in the cytosol. Agmatine iminohydrolase (EC 3.5.3.12), encoded by gnl_DSMZ_unitig_0_quiver_consensus_2086545_2087567.
- H2O + 2 H+ + N-Carbamoylputrescine → CO2 + NH3 + Putrescine in the cytosol. N-Carbamoylputrescine amidohydrolase (EC 3.5.1.53), encoded by gnl_DSMZ_unitig_0_quiver_consensus_2302075_2300360.

putrescine biosynthesis II
- H2O + Agmatine → NH3 + N-Carbamoylputrescine in the cytosol. Agmatine iminohydrolase (EC 3.5.3.12), encoded by gnl_DSMZ_unitig_0_quiver_consensus_2086545_2087567.
- H2O + 2 H+ + N-Carbamoylputrescine → CO2 + NH3 + Putrescine in the cytosol. N-Carbamoylputrescine amidohydrolase (EC 3.5.1.53), encoded by gnl_DSMZ_unitig_0_quiver_consensus_2302075_2300360.

cannabinoid biosynthesis
- ATP + CoA + Butyrate → PPi + H+ + AMP + Butyryl-CoA in the cytosol. Butanoate:CoA ligase (AMP-forming) (EC 6.2.1.2, 6.2.1.3), encoded by gnl_DSMZ_unitig_0_quiver_consensus_1211454_1209952 or gnl_DSMZ_unitig_0_quiver_consensus_3286483_3284906 or gnl_DSMZ_unitig_0_quiver_consensus_3289985_3288405 or gnl_DSMZ_unitig_0_quiver_consensus_516706_518142 or gnl_DSMZ_unitig_0_quiver_consensus_912892_911357.

AC-BUT-COATRANS
- Acetate + Butyryl-CoA ⇌ Acetyl-CoA + Butyrate in the cytosol. Butanoyl-CoA:acetate CoA-transferase (EC 2.8.3.1, 2.8.3.8), encoded by gnl_DSMZ_unitig_0_quiver_consensus_2355948_2356736 and gnl_DSMZ_unitig_0_quiver_consensus_2356771_2357397.

myo-inositol degradation II
- NAD + L-Inositol ⇌ H+ + NADH + 2-Inosose in the cytosol. myo-Inositol:NAD+ 2-oxidoreductase (EC 1.1.1.18), encoded by gnl_DSMZ_unitig_0_quiver_consensus_3294432_3293425.

aldoxime degradation
- H2O + Nicotinamide → NH3 + Niacin in the cytosol. Nicotinamide amidohydrolase (EC 3.5.1.19), no gene assigned.

ceramide de novo biosynthesis
- H+ + L-Serine + Palmitoyl-CoA → CO2 + CoA + 3-Dehydrosphinganine in the cytosol. Palmitoyl-CoA:L-serine C-palmitoyltransferase (decarboxylating) (EC 2.3.1.50), encoded by gnl_DSMZ_unitig_0_quiver_consensus_1597412_1596285.

sphingolipid biosynthesis (plants)
- H+ + L-Serine + Palmitoyl-CoA → CO2 + CoA + 3-Dehydrosphinganine in the cytosol. Palmitoyl-CoA:L-serine C-palmitoyltransferase (decarboxylating) (EC 2.3.1.50), encoded by gnl_DSMZ_unitig_0_quiver_consensus_1597412_1596285.
- UDP-glucose + Ceramide ⇌ UDP + Glucocerebroside in the cytosol. UDPglucose:N-acylsphingosine D-glucosyltransferase (EC 2.4.1.80), encoded by gnl_DSMZ_unitig_0_quiver_consensus_2360575_2359613.

sphingolipid biosynthesis (yeast)
- H+ + L-Serine + Palmitoyl-CoA → CO2 + CoA + 3-Dehydrosphinganine in the cytosol. Palmitoyl-CoA:L-serine C-palmitoyltransferase (decarboxylating) (EC 2.3.1.50), encoded by gnl_DSMZ_unitig_0_quiver_consensus_1597412_1596285.

4-hydroxymandelate degradation
- H2O + NAD + p-Hydroxybenzaldehyde ⇌ 2 H+ + NADH + 4-Hydroxybenzoate in the cytosol. 4-hydroxybenzaldehyde:NAD+ oxidoreductase (EC 1.2.1.28), encoded by gnl_DSMZ_unitig_0_quiver_consensus_1029169_1030584 or gnl_DSMZ_unitig_0_quiver_consensus_1041506_1042924 or gnl_DSMZ_unitig_0_quiver_consensus_2522823_2521333 or gnl_DSMZ_unitig_0_quiver_consensus_2972428_2973930 or gnl_DSMZ_unitig_0_quiver_consensus_3159363_3157924.
- H2O + NAD + 3-Hydroxybenzaldehyde ⇌ 2 H+ + NADH + 3-Hydroxybenzoate in the cytosol. 3-hydroxybenzaldehyde:NAD+ oxidoreductase (EC 1.2.1.28), encoded by gnl_DSMZ_unitig_0_quiver_consensus_1029169_1030584 or gnl_DSMZ_unitig_0_quiver_consensus_1041506_1042924 or gnl_DSMZ_unitig_0_quiver_consensus_2522823_2521333 or gnl_DSMZ_unitig_0_quiver_consensus_2972428_2973930 or gnl_DSMZ_unitig_0_quiver_consensus_3159363_3157924.

4-hydroxybenzoate biosynthesis IV (plants)
- H2O + NAD + p-Hydroxybenzaldehyde ⇌ 2 H+ + NADH + 4-Hydroxybenzoate in the cytosol. 4-hydroxybenzaldehyde:NAD+ oxidoreductase (EC 1.2.1.28), encoded by gnl_DSMZ_unitig_0_quiver_consensus_1029169_1030584 or gnl_DSMZ_unitig_0_quiver_consensus_1041506_1042924 or gnl_DSMZ_unitig_0_quiver_consensus_2522823_2521333 or gnl_DSMZ_unitig_0_quiver_consensus_2972428_2973930 or gnl_DSMZ_unitig_0_quiver_consensus_3159363_3157924.
- H2O + NAD + 3-Hydroxybenzaldehyde ⇌ 2 H+ + NADH + 3-Hydroxybenzoate in the cytosol. 3-hydroxybenzaldehyde:NAD+ oxidoreductase (EC 1.2.1.28), encoded by gnl_DSMZ_unitig_0_quiver_consensus_1029169_1030584 or gnl_DSMZ_unitig_0_quiver_consensus_1041506_1042924 or gnl_DSMZ_unitig_0_quiver_consensus_2522823_2521333 or gnl_DSMZ_unitig_0_quiver_consensus_2972428_2973930 or gnl_DSMZ_unitig_0_quiver_consensus_3159363_3157924.

phenol degradation II (anaerobic)
- ATP + CoA + 4-Hydroxybenzoate → PPi + AMP + 4-Hydroxybenzoyl-CoA in the cytosol. 4-Hydroxybenzoate:CoA ligase (AMP-forming) (EC 6.2.1.27), encoded by gnl_DSMZ_unitig_0_quiver_consensus_3100940_3099534 or gnl_DSMZ_unitig_0_quiver_consensus_912844_911348.

D-arabinose degradation I
- H2O + NAD + Glycolaldehyde ⇌ 2 H+ + NADH + Glycolate in the cytosol. glycolaldehyde:NAD+ oxidoreductase (EC 1.2.1.21), encoded by gnl_DSMZ_unitig_0_quiver_consensus_1029175_1030575 or gnl_DSMZ_unitig_0_quiver_consensus_1041506_1042924 or gnl_DSMZ_unitig_0_quiver_consensus_1611206_1609758 or gnl_DSMZ_unitig_0_quiver_consensus_2972428_2973930 or gnl_DSMZ_unitig_0_quiver_consensus_3159363_3157924.
- H2O + NAD + L-Lactaldehyde → 2 H+ + NADH + L-Lactate in the cytosol. (S)-lactaldehyde:NAD+ oxidoreductase (EC 1.2.1.21), encoded by gnl_DSMZ_unitig_0_quiver_consensus_1029175_1030575 or gnl_DSMZ_unitig_0_quiver_consensus_1041506_1042924 or gnl_DSMZ_unitig_0_quiver_consensus_1611206_1609758 or gnl_DSMZ_unitig_0_quiver_consensus_2972428_2973930 or gnl_DSMZ_unitig_0_quiver_consensus_3159363_3157924.

mevalonate degradation
- HMG-CoA → Acetyl-CoA + Acetoacetate in the cytosol. (S)-3-hydroxy-3-methylglutaryl-CoA acetoacetate-lyase (acetyl-CoA-forming) (EC 4.1.3.4), encoded by gnl_DSMZ_unitig_0_quiver_consensus_377842_378732.
- 3-Hydroxy-3-(4-methylpent-3-en-1-yl)glutaryl-CoA ⇌ Acetate + 7-Methyl-3-oxo-6-octenoyl-CoA in the cytosol. 3-hydroxy-3-(4-methylpent-3-en-1-yl)glutaryl-CoA acetate-lyase (7-methyl-3-oxooct-6-enoyl-CoA-forming) (EC 4.1.3.4), encoded by gnl_DSMZ_unitig_0_quiver_consensus_377842_378732.

plastoquinol-9 biosynthesis I
- O2 + Phenylpyruvate → CO2 + 2-Hydroxyphenylacetate in the cytosol. Phenylpyruvate:oxygen oxidoreductase (hydroxylating,decarboxylating) (EC 1.13.11.27), encoded by gnl_DSMZ_unitig_0_quiver_consensus_2244083_2242953.
- O2 + p-hydroxyphenylpyruvate → CO2 + Homogentisate in the cytosol. 4-Hydroxyphenylpyruvate:oxygen oxidoreductase (hydroxylating,decarboxylating) (EC 1.13.11.27), encoded by gnl_DSMZ_unitig_0_quiver_consensus_2244083_2242953.

L-citrulline degradation
- Carbamoylphosphate + Ornithine → Phosphate + H+ + Citrulline in the cytosol. Carbamoyl-phosphate:L-ornithine carbamoyltransferase (EC 2.1.3.3), no gene assigned.

PWY-8187
- Carbamoylphosphate + Ornithine → Phosphate + H+ + Citrulline in the cytosol. Carbamoyl-phosphate:L-ornithine carbamoyltransferase (EC 2.1.3.3), no gene assigned.

ARGDEGRAD-PWY2
- Carbamoylphosphate + Ornithine → Phosphate + H+ + Citrulline in the cytosol. Carbamoyl-phosphate:L-ornithine carbamoyltransferase (EC 2.1.3.3), no gene assigned.

benzoate degradation II (aerobic and anaerobic)
- ATP + CoA + Benzoate → PPi + H+ + AMP + Benzoyl-CoA in the cytosol. Benzoate:CoA ligase (AMP-forming) (EC 6.2.1.25), encoded by gnl_DSMZ_unitig_0_quiver_consensus_912772_911345.

aminopropanol phosphate biosynthesis II
- NAD + L-Threonine → H+ + NADH + L-2-Amino-acetoacetate in the cytosol. L-Threonine:NAD+ oxidoreductase (EC 1.1.1.103), encoded by gnl_DSMZ_unitig_0_quiver_consensus_1598489_1597446.

L-threonine degradation II
- NAD + L-Threonine → H+ + NADH + L-2-Amino-acetoacetate in the cytosol. L-Threonine:NAD+ oxidoreductase (EC 1.1.1.103), encoded by gnl_DSMZ_unitig_0_quiver_consensus_1598489_1597446.

UDP-beta-L-arabinose biosynthesis I (from UDP-alpha-D-xylose)
- UDP-L-arabinose ⇌ UDP-xylose in the cytosol. UDP-L-arabinose 4-epimerase (EC 5.1.3.5), encoded by gnl_DSMZ_unitig_0_quiver_consensus_771695_770685.

ganglio-series glycosphingolipids biosynthesis
- UDP-glucose + Ceramide ⇌ UDP + Glucocerebroside in the cytosol. UDPglucose:N-acylsphingosine D-glucosyltransferase (EC 2.4.1.80), encoded by gnl_DSMZ_unitig_0_quiver_consensus_2360575_2359613.

globo-series glycosphingolipids biosynthesis
- UDP-glucose + Ceramide ⇌ UDP + Glucocerebroside in the cytosol. UDPglucose:N-acylsphingosine D-glucosyltransferase (EC 2.4.1.80), encoded by gnl_DSMZ_unitig_0_quiver_consensus_2360575_2359613.

lacto-series glycosphingolipids biosynthesis
- UDP-glucose + Ceramide ⇌ UDP + Glucocerebroside in the cytosol. UDPglucose:N-acylsphingosine D-glucosyltransferase (EC 2.4.1.80), encoded by gnl_DSMZ_unitig_0_quiver_consensus_2360575_2359613.

neolacto-series glycosphingolipids biosynthesis
- UDP-glucose + Ceramide ⇌ UDP + Glucocerebroside in the cytosol. UDPglucose:N-acylsphingosine D-glucosyltransferase (EC 2.4.1.80), encoded by gnl_DSMZ_unitig_0_quiver_consensus_2360575_2359613.

Rapoport-Luebering glycolytic shunt
- H2O + DPG → Phosphate + 2 H+ + 3-Phosphoglycerate in the cytosol. 2,3-bisphospho-D-glycerate 2-phosphohydrolase (EC 5.4.2.11, 3.1.3.13), encoded by gnl_DSMZ_unitig_0_quiver_consensus_308473_309195.
- 2-Phospho-D-glycerate ⇌ 3-Phosphoglycerate in the cytosol. 2-Phospho-D-glycerate 2,3-phosphomutase (EC 5.4.2.11, 3.1.3.13), encoded by gnl_DSMZ_unitig_0_quiver_consensus_308473_309195.

4-deoxy-L-threo-hex-4-enopyranuronate degradation
- NAD + 2-keto-3-deoxygluconate ⇌ H+ + NADH + 2,5-Diketo-3-deoxy-D-gluconate in the cytosol. 2-Dehydro-3-deoxy-D-gluconate:NAD+ 5-oxidoreductase (EC 1.1.1.125), no gene assigned.

3,6-anhydro-alpha-L-galactopyranose degradation
- NAD + 2-keto-3-deoxygluconate ⇌ H+ + NADH + 2,5-Diketo-3-deoxy-D-gluconate in the cytosol. 2-Dehydro-3-deoxy-D-gluconate:NAD+ 5-oxidoreductase (EC 1.1.1.125), no gene assigned.

2-deoxy-D-glucose 6-phosphate degradation
- NAD + 2-keto-3-deoxygluconate ⇌ H+ + NADH + 2,5-Diketo-3-deoxy-D-gluconate in the cytosol. 2-Dehydro-3-deoxy-D-gluconate:NAD+ 5-oxidoreductase (EC 1.1.1.125), no gene assigned.
- NAD + 2-Deoxy-D-gluconate ⇌ H+ + NADH + 3-Dehydro-2-deoxy-D-gluconate in the cytosol. 2-deoxy-D-gluconate 3-dehydrogenase (EC 1.1.1.125), encoded by gnl_DSMZ_unitig_0_quiver_consensus_511843_511073.

purine deoxyribonucleosides salvage
- H+ + ATP + dAMP ⇌ ADP + dADP in the cytosol. ATP:dAMP phosphotransferase (EC 2.7.4.3), encoded by gnl_DSMZ_unitig_0_quiver_consensus_574554_575102.
- H+ + ATP + dGMP ⇌ ADP + dGDP in the cytosol. ATP:(d)GMP phosphotransferase (EC 2.7.4.8), encoded by gnl_DSMZ_unitig_0_quiver_consensus_1828566_1828036.

oxalate degradation II
- H+ + Oxalate + Succinyl-CoA ⇌ Succinate + Oxalyl-CoA in the cytosol. Succinyl-CoA:oxalate CoA-transferase (EC 2.8.3.2), encoded by gnl_DSMZ_unitig_0_quiver_consensus_2675192_2674101.

oxalate degradation III
- H+ + Oxalate + Succinyl-CoA ⇌ Succinate + Oxalyl-CoA in the cytosol. Succinyl-CoA:oxalate CoA-transferase (EC 2.8.3.2), encoded by gnl_DSMZ_unitig_0_quiver_consensus_2675192_2674101.

methylamine degradation II
- ATP + L-Glutamate + Methanamine → Phosphate + H+ + ADP + N5-Methyl-L-glutamine in the cytosol. L-Glutamate:methylamine ligase (ADP-forming) (EC 6.3.4.12), encoded by gnl_DSMZ_unitig_0_quiver_consensus_1918864_1917548.

tetrahydrofolate salvage from 5,10-methenyltetrahydrofolate
- H2O + 5-10-Methenyltetrahydrofolate ⇌ H+ + 10-Formyltetrahydrofolate in the cytosol. 5,10-Methenyltetrahydrofolate 5-hydrolase(decyclizing) (EC 3.5.4.9), encoded by gnl_DSMZ_unitig_0_quiver_consensus_2479884_2479054.
- 10-Formyltetrahydrofolate + GAR ⇌ H+ + Tetrahydrofolate + N-Formyl-GAR in the cytosol. 10-Formyltetrahydrofolate:5'-phosphoribosylglycinamide formyltransferase (EC 2.1.2.2), no gene assigned.

taurine degradation III
- 2-Oxoglutarate + Taurine → L-Glutamate + Sulfoacetaldehyde in the cytosol. Taurine:2-oxoglutarate aminotransferase (EC 2.6.1.55), encoded by gnl_DSMZ_unitig_0_quiver_consensus_1028451_1027147 or gnl_DSMZ_unitig_0_quiver_consensus_3102424_3101120.

vitamin B6 degradation
- O2 + Pyridoxol → H2O2 + Pyridoxal in the cytosol. Pyridoxine:oxygen oxidoreductase (deaminating) (EC 1.1.3.12), encoded by gnl_DSMZ_unitig_0_quiver_consensus_1609683_1608088.

chorismate biosynthesis from 3-dehydroquinate
- Phosphoenolpyruvate + 3-phosphoshikimate ⇌ Phosphate + 5-O--1-Carboxyvinyl-3-phosphoshikimate in the cytosol. Phosphoenolpyruvate:3-phosphoshikimate 5-O-(1-carboxyvinyl)-transferase (EC 2.5.1.19), encoded by gnl_DSMZ_unitig_0_quiver_consensus_764117_762846.
- 5-O--1-Carboxyvinyl-3-phosphoshikimate → Phosphate + Chorismate in the cytosol. 5-O-(1-Carboxyvinyl)-3-phosphoshikimate phosphate-lyase (chorismate-forming) (EC 4.2.3.5, 4.6.1.4), encoded by gnl_DSMZ_unitig_0_quiver_consensus_1854201_1852999.

L-tyrosine biosynthesis II
- Chorismate → Prephenate in the cytosol. Chorismate pyruvatemutase (EC 5.4.99.5), encoded by gnl_DSMZ_unitig_0_quiver_consensus_67987_67070.

L-tyrosine biosynthesis III
- Chorismate → Prephenate in the cytosol. Chorismate pyruvatemutase (EC 5.4.99.5), encoded by gnl_DSMZ_unitig_0_quiver_consensus_67987_67070.

bacilysin biosynthesis
- Chorismate → Prephenate in the cytosol. Chorismate pyruvatemutase (EC 5.4.99.5), encoded by gnl_DSMZ_unitig_0_quiver_consensus_67987_67070.

4-aminobenzoate biosynthesis
- L-Glutamine + Chorismate ⇌ L-Glutamate + ADC in the cytosol. chorismate:L-glutamine aminotransferase (EC 2.6.1.85, 6.3.5.8), encoded by gnl_DSMZ_unitig_0_quiver_consensus_1813504_1812119 and gnl_DSMZ_unitig_0_quiver_consensus_24224_24841.
- ADC → H+ + Pyruvate + ABEE in the cytosol. 4-amino-4-deoxychorismate pyruvate-lyase (EC 4.1.3.38), encoded by gnl_DSMZ_unitig_0_quiver_consensus_1484368_1485201.

chloramphenicol biosynthesis
- L-Glutamine + Chorismate ⇌ L-Glutamate + ADC in the cytosol. chorismate:L-glutamine aminotransferase (EC 2.6.1.85, 6.3.5.8), encoded by gnl_DSMZ_unitig_0_quiver_consensus_1813504_1812119 and gnl_DSMZ_unitig_0_quiver_consensus_24224_24841.

L-carnitine biosynthesis
- H2O + NAD + D-Lactaldehyde → 2 H+ + NADH + D-Lactate in the cytosol. (R)-Lactaldehyde:NAD+ 2-oxidoreductase (EC 1.2.1.47), encoded by gnl_DSMZ_unitig_0_quiver_consensus_1029169_1030584 or gnl_DSMZ_unitig_0_quiver_consensus_1041464_1042942 or gnl_DSMZ_unitig_0_quiver_consensus_1611203_1609761 or gnl_DSMZ_unitig_0_quiver_consensus_2522823_2521333 or gnl_DSMZ_unitig_0_quiver_consensus_2972428_2973930 or gnl_DSMZ_unitig_0_quiver_consensus_3159330_3157921 or gnl_DSMZ_unitig_0_quiver_consensus_3275098_3273671.
- H2O + NAD + 4-Trimethylammoniobutanal ⇌ 2 H+ + NADH + gamma-butyrobetaine in the cytosol. 4-Trimethylammoniobutanal:NAD+ 1-oxidoreductase (EC 1.2.1.47), encoded by gnl_DSMZ_unitig_0_quiver_consensus_1029169_1030584 or gnl_DSMZ_unitig_0_quiver_consensus_1041464_1042942 or gnl_DSMZ_unitig_0_quiver_consensus_1611203_1609761 or gnl_DSMZ_unitig_0_quiver_consensus_2522823_2521333 or gnl_DSMZ_unitig_0_quiver_consensus_2972428_2973930 or gnl_DSMZ_unitig_0_quiver_consensus_3159330_3157921 or gnl_DSMZ_unitig_0_quiver_consensus_3275098_3273671.

serotonin and melatonin biosynthesis
- O2 + L-Tryptophan + Tetrahydrobiopterin → H2O + Dihydrobiopterin + 5-Hydroxy-L-tryptophan in the cytosol. L-Tryptophan,tetrahydrobiopterin:oxygen oxidoreductase (5-hydroxylating) (EC 1.14.16.4), encoded by gnl_DSMZ_unitig_0_quiver_consensus_2781164_2780274.
- O2 + L-Tryptophan + Tetrahydrobiopterin → 5-Hydroxy-L-tryptophan + 4a-Hydroxytetrahydrobiopterin in the cytosol. L-tryptophan,tetrahydrobiopterin:oxygen oxidoreductase(5-hydroxylating) (EC 1.14.16.4), encoded by gnl_DSMZ_unitig_0_quiver_consensus_2781164_2780274.

betalamic acid biosynthesis
- O2 + L-Tyrosine + Tetrahydrobiopterin → H2O + Dihydrobiopterin + L-Dopa in the cytosol. L-Tyrosine,tetrahydrobiopterin:oxygen oxidoreductase (3-hydroxylating) (EC 1.14.16.2), encoded by gnl_DSMZ_unitig_0_quiver_consensus_2781164_2780274.
- O2 + L-Tyrosine + Tetrahydrobiopterin → L-Dopa + 4a-Hydroxytetrahydrobiopterin in the cytosol. L-tyrosine,tetrahydrobiopterin:oxygen oxidoreductase(3-hydroxylating) (EC 1.14.16.2), encoded by gnl_DSMZ_unitig_0_quiver_consensus_2781164_2780274.

catecholamine biosynthesis
- O2 + L-Tyrosine + Tetrahydrobiopterin → H2O + Dihydrobiopterin + L-Dopa in the cytosol. L-Tyrosine,tetrahydrobiopterin:oxygen oxidoreductase (3-hydroxylating) (EC 1.14.16.2), encoded by gnl_DSMZ_unitig_0_quiver_consensus_2781164_2780274.
- O2 + L-Tyrosine + Tetrahydrobiopterin → L-Dopa + 4a-Hydroxytetrahydrobiopterin in the cytosol. L-tyrosine,tetrahydrobiopterin:oxygen oxidoreductase(3-hydroxylating) (EC 1.14.16.2), encoded by gnl_DSMZ_unitig_0_quiver_consensus_2781164_2780274.

beta-(1,4)-mannan degradation
- D-mannose-6-phosphate ⇌ D-Mannose1-phosphate in the cytosol. D-Mannose 6-phosphate 1,6-phosphomutase (EC 5.4.2.8, 2.7.5.7), encoded by gnl_DSMZ_unitig_0_quiver_consensus_2338819_2337404.

beta-1,4-D-mannosyl-N-acetyl-D-glucosamine degradation
- D-mannose-6-phosphate ⇌ D-Mannose1-phosphate in the cytosol. D-Mannose 6-phosphate 1,6-phosphomutase (EC 5.4.2.8, 2.7.5.7), encoded by gnl_DSMZ_unitig_0_quiver_consensus_2338819_2337404.

3-dehydroquinate biosynthesis I
- H2O + Phosphoenolpyruvate + D-Erythrose4-phosphate → Phosphate + DAHP in the cytosol. Phosphoenolpyruvate:D-erythrose-4-phosphate C-(1-carboxyvinyl)transferase (phosphate hydrolysing, 2-carboxy-2-oxoethyl-forming) (EC 2.5.1.54, 4.1.2.15), encoded by gnl_DSMZ_unitig_0_quiver_consensus_1395170_1396456.
- DAHP → Phosphate + 5-Dehydroquinate in the cytosol. 2-Dehydro-3-deoxy-D-arabino-heptonate 7-phosphate phosphate-lyase (cyclyzing) (EC 4.2.3.4, 4.6.1.3), encoded by gnl_DSMZ_unitig_0_quiver_consensus_1852463_1851396.

pyrimidine ribonucleosides degradation
- Phosphate + Uridine ⇌ Uracil + Ribose 1-phosphate in the cytosol. Uridine:phosphate alpha-D-ribosyltransferase (EC 2.4.2.2, 2.4.2.3), encoded by gnl_DSMZ_unitig_0_quiver_consensus_2413443_2412280.
- Ribose 1-phosphate + 5-FU ⇌ Phosphate + 5-Fluorouridine in the cytosol. 5-fluorouridine:phosphate alpha-D-ribosyltransferase (EC 2.4.2.2, 2.4.2.3), encoded by gnl_DSMZ_unitig_0_quiver_consensus_2413443_2412280.

L-lysine degradation XI (mammalian)
- 2-Oxoglutarate + L-2-Aminoadipate ⇌ L-Glutamate + 2-Oxoadipate in the cytosol. L-2-Aminoadipate:2-oxoglutarate aminotransferase (EC 2.6.1.39), encoded by gnl_DSMZ_unitig_0_quiver_consensus_3159529_3160731.
- H2O + NAD + Saccharopine ⇌ H+ + NADH + L-Glutamate + 2-Aminoadipate 6-semialdehyde in the cytosol. N6-(L-1,3-Dicarboxypropyl)-L-lysine:NAD+ oxidoreductase (EC 1.5.1.9), encoded by gnl_DSMZ_unitig_0_quiver_consensus_3075637_3076914.

L-lysine biosynthesis V
- 2-Oxoglutarate + L-2-Aminoadipate ⇌ L-Glutamate + 2-Oxoadipate in the cytosol. L-2-Aminoadipate:2-oxoglutarate aminotransferase (EC 2.6.1.39), encoded by gnl_DSMZ_unitig_0_quiver_consensus_3159529_3160731.

L-lysine degradation II (L-pipecolate pathway)
- 2-Oxoglutarate + L-2-Aminoadipate ⇌ L-Glutamate + 2-Oxoadipate in the cytosol. L-2-Aminoadipate:2-oxoglutarate aminotransferase (EC 2.6.1.39), encoded by gnl_DSMZ_unitig_0_quiver_consensus_3159529_3160731.

trans, trans-farnesyl diphosphate biosynthesis
- Isopentenyldiphosphate + Geranyldiphosphate → PPi + H+ + Farnesyldiphosphate in the cytosol. Geranyl-diphosphate:isopentenyl-diphosphate geranyltrans-transferase (EC 2.5.1.10), encoded by gnl_DSMZ_unitig_0_quiver_consensus_472378_473292.

methyl phomopsenoate biosynthesis
- Isopentenyldiphosphate + Geranyldiphosphate → PPi + H+ + Farnesyldiphosphate in the cytosol. Geranyl-diphosphate:isopentenyl-diphosphate geranyltrans-transferase (EC 2.5.1.10), encoded by gnl_DSMZ_unitig_0_quiver_consensus_472378_473292.
- Isopentenyldiphosphate + Farnesyldiphosphate → PPi + H+ + Geranylgeranyl diphosphate in the cytosol. trans,trans-Farnesyl-diphosphate:isopentenyl-diphosphate farnesyltranstransferase (EC 2.5.1.29), encoded by gnl_DSMZ_unitig_0_quiver_consensus_472378_473292.

stellatic acid biosynthesis
- Isopentenyldiphosphate + Geranyldiphosphate → PPi + H+ + Farnesyldiphosphate in the cytosol. Geranyl-diphosphate:isopentenyl-diphosphate geranyltrans-transferase (EC 2.5.1.10), encoded by gnl_DSMZ_unitig_0_quiver_consensus_472378_473292.
- Isopentenyldiphosphate + Farnesyldiphosphate → PPi + H+ + Geranylgeranyl diphosphate in the cytosol. trans,trans-Farnesyl-diphosphate:isopentenyl-diphosphate farnesyltranstransferase (EC 2.5.1.29), encoded by gnl_DSMZ_unitig_0_quiver_consensus_472378_473292.

Entner-Doudoroff shunt
- 6-Phospho-D-gluconate → H2O + 2-Keto-3-deoxy-6-phosphogluconate in the cytosol. 6-Phospho-D-gluconate hydro-lyase(2-dehydro-3-deoxy-6-phospho-D-gluconate-forming) (EC 4.2.1.12), encoded by gnl_DSMZ_unitig_0_quiver_consensus_1554063_1552288.
- 6-Phospho-D-gluconate → H2O + 2-Dehydro-3-deoxy-D-galactonate 6-phosphate in the cytosol. 6-Phospho-D-gluconate hydro-lyase(2-dehydro-3-deoxy-6-phospho-D-gluconate-forming) (EC 4.2.1.12), encoded by gnl_DSMZ_unitig_0_quiver_consensus_1554063_1552288.

geranylgeranyl diphosphate biosynthesis
- Isopentenyldiphosphate + Farnesyldiphosphate → PPi + H+ + Geranylgeranyl diphosphate in the cytosol. trans,trans-Farnesyl-diphosphate:isopentenyl-diphosphate farnesyltranstransferase (EC 2.5.1.29), encoded by gnl_DSMZ_unitig_0_quiver_consensus_472378_473292.

fusicoccin A biosynthesis
- Isopentenyldiphosphate + Farnesyldiphosphate → PPi + H+ + Geranylgeranyl diphosphate in the cytosol. trans,trans-Farnesyl-diphosphate:isopentenyl-diphosphate farnesyltranstransferase (EC 2.5.1.29), encoded by gnl_DSMZ_unitig_0_quiver_consensus_472378_473292.

plaunotol biosynthesis
- Isopentenyldiphosphate + Farnesyldiphosphate → PPi + H+ + Geranylgeranyl diphosphate in the cytosol. trans,trans-Farnesyl-diphosphate:isopentenyl-diphosphate farnesyltranstransferase (EC 2.5.1.29), encoded by gnl_DSMZ_unitig_0_quiver_consensus_472378_473292.

paspaline biosynthesis
- Isopentenyldiphosphate + Farnesyldiphosphate → PPi + H+ + Geranylgeranyl diphosphate in the cytosol. trans,trans-Farnesyl-diphosphate:isopentenyl-diphosphate farnesyltranstransferase (EC 2.5.1.29), encoded by gnl_DSMZ_unitig_0_quiver_consensus_472378_473292.

brassicicene C biosynthesis
- Isopentenyldiphosphate + Farnesyldiphosphate → PPi + H+ + Geranylgeranyl diphosphate in the cytosol. trans,trans-Farnesyl-diphosphate:isopentenyl-diphosphate farnesyltranstransferase (EC 2.5.1.29), encoded by gnl_DSMZ_unitig_0_quiver_consensus_472378_473292.

ophiobolin F biosynthesis
- Isopentenyldiphosphate + Farnesyldiphosphate → PPi + H+ + Geranylgeranyl diphosphate in the cytosol. trans,trans-Farnesyl-diphosphate:isopentenyl-diphosphate farnesyltranstransferase (EC 2.5.1.29), encoded by gnl_DSMZ_unitig_0_quiver_consensus_472378_473292.

ferrichrome A biosynthesis
- HMG-CoA ⇌ H2O + 3-Methylglutaconyl-CoA in the cytosol. (S)-3-Hydroxy-3-methylglutaryl-CoA hydro-lyase (trans-3-methylglutaconyl-CoA-forming) (EC 4.2.1.18), encoded by gnl_DSMZ_unitig_0_quiver_consensus_712444_713202.

chitin derivatives degradation
- N-Acetyl-D-glucosamine 6-phosphate ⇌ N-Acetyl-D-glucosamine1-phosphate in the cytosol. N-Acetyl-D-glucosamine 1-phosphate 1,6-phosphomutase (EC 5.4.2.3, 2.7.5.2), encoded by gnl_DSMZ_unitig_0_quiver_consensus_593722_595068.

pyrimidine deoxyribonucleotides de novo biosynthesis II
- 5-10-Methylenetetrahydrofolate + dUMP → Dihydrofolate + dTMP in the cytosol. 5,10-Methylenetetrahydrofolate:dUMP C-methyltransferase (EC 2.1.1.45), encoded by gnl_DSMZ_unitig_0_quiver_consensus_2110451_2111266.
- 5-10-Methylenetetrahydrofolate + dUMP + FMNH2 ⇌ H+ + FMN + Tetrahydrofolate + dTMP in the cytosol. TMDSf (EC 2.1.1.45), encoded by gnl_DSMZ_unitig_0_quiver_consensus_2110451_2111266.

N-methyl-Δ1-pyrrolinium cation biosynthesis
- H2O + O2 + Tryptamine → H2O2 + NH3 + Indoleacetaldehyde in the cytosol. Tryptamine:oxygen oxidoreductase(deaminating)(flavin-containing) (EC 1.4.3.4, 1.4.3.9), encoded by gnl_DSMZ_unitig_0_quiver_consensus_1237589_1238872.

xanthohumol biosynthesis
- ATP + CoA + Ferulate → PPi + H+ + AMP + Feruloyl-CoA in the cytosol. Ferulate:CoA ligase (AMP-forming) (EC 6.2.1.34), encoded by gnl_DSMZ_unitig_0_quiver_consensus_1603439_1601883 or gnl_DSMZ_unitig_0_quiver_consensus_230616_232151 or gnl_DSMZ_unitig_0_quiver_consensus_3286444_3284924 or gnl_DSMZ_unitig_0_quiver_consensus_516688_518130 or gnl_DSMZ_unitig_0_quiver_consensus_912823_911351.

chlorogenic acid biosynthesis I
- ATP + CoA + Ferulate → PPi + H+ + AMP + Feruloyl-CoA in the cytosol. Ferulate:CoA ligase (AMP-forming) (EC 6.2.1.34), encoded by gnl_DSMZ_unitig_0_quiver_consensus_1603439_1601883 or gnl_DSMZ_unitig_0_quiver_consensus_230616_232151 or gnl_DSMZ_unitig_0_quiver_consensus_3286444_3284924 or gnl_DSMZ_unitig_0_quiver_consensus_516688_518130 or gnl_DSMZ_unitig_0_quiver_consensus_912823_911351.

chlorogenic acid biosynthesis II
- ATP + CoA + Ferulate → PPi + H+ + AMP + Feruloyl-CoA in the cytosol. Ferulate:CoA ligase (AMP-forming) (EC 6.2.1.34), encoded by gnl_DSMZ_unitig_0_quiver_consensus_1603439_1601883 or gnl_DSMZ_unitig_0_quiver_consensus_230616_232151 or gnl_DSMZ_unitig_0_quiver_consensus_3286444_3284924 or gnl_DSMZ_unitig_0_quiver_consensus_516688_518130 or gnl_DSMZ_unitig_0_quiver_consensus_912823_911351.

phaselate biosynthesis
- ATP + CoA + Ferulate → PPi + H+ + AMP + Feruloyl-CoA in the cytosol. Ferulate:CoA ligase (AMP-forming) (EC 6.2.1.34), encoded by gnl_DSMZ_unitig_0_quiver_consensus_1603439_1601883 or gnl_DSMZ_unitig_0_quiver_consensus_230616_232151 or gnl_DSMZ_unitig_0_quiver_consensus_3286444_3284924 or gnl_DSMZ_unitig_0_quiver_consensus_516688_518130 or gnl_DSMZ_unitig_0_quiver_consensus_912823_911351.

ferulate degradation
- ATP + CoA + Ferulate → PPi + H+ + AMP + Feruloyl-CoA in the cytosol. Ferulate:CoA ligase (AMP-forming) (EC 6.2.1.34), encoded by gnl_DSMZ_unitig_0_quiver_consensus_1603439_1601883 or gnl_DSMZ_unitig_0_quiver_consensus_230616_232151 or gnl_DSMZ_unitig_0_quiver_consensus_3286444_3284924 or gnl_DSMZ_unitig_0_quiver_consensus_516688_518130 or gnl_DSMZ_unitig_0_quiver_consensus_912823_911351.

curcuminoid biosynthesis
- ATP + CoA + Ferulate → PPi + H+ + AMP + Feruloyl-CoA in the cytosol. Ferulate:CoA ligase (AMP-forming) (EC 6.2.1.34), encoded by gnl_DSMZ_unitig_0_quiver_consensus_1603439_1601883 or gnl_DSMZ_unitig_0_quiver_consensus_230616_232151 or gnl_DSMZ_unitig_0_quiver_consensus_3286444_3284924 or gnl_DSMZ_unitig_0_quiver_consensus_516688_518130 or gnl_DSMZ_unitig_0_quiver_consensus_912823_911351.

caffeoylglucarate biosynthesis
- ATP + CoA + Ferulate → PPi + H+ + AMP + Feruloyl-CoA in the cytosol. Ferulate:CoA ligase (AMP-forming) (EC 6.2.1.34), encoded by gnl_DSMZ_unitig_0_quiver_consensus_1603439_1601883 or gnl_DSMZ_unitig_0_quiver_consensus_230616_232151 or gnl_DSMZ_unitig_0_quiver_consensus_3286444_3284924 or gnl_DSMZ_unitig_0_quiver_consensus_516688_518130 or gnl_DSMZ_unitig_0_quiver_consensus_912823_911351.

umbelliferone biosynthesis
- ATP + CoA + Ferulate → PPi + H+ + AMP + Feruloyl-CoA in the cytosol. Ferulate:CoA ligase (AMP-forming) (EC 6.2.1.34), encoded by gnl_DSMZ_unitig_0_quiver_consensus_1603439_1601883 or gnl_DSMZ_unitig_0_quiver_consensus_230616_232151 or gnl_DSMZ_unitig_0_quiver_consensus_3286444_3284924 or gnl_DSMZ_unitig_0_quiver_consensus_516688_518130 or gnl_DSMZ_unitig_0_quiver_consensus_912823_911351.

hydroxycinnamate sugar acid ester biosynthesis
- ATP + CoA + Ferulate → PPi + H+ + AMP + Feruloyl-CoA in the cytosol. Ferulate:CoA ligase (AMP-forming) (EC 6.2.1.34), encoded by gnl_DSMZ_unitig_0_quiver_consensus_1603439_1601883 or gnl_DSMZ_unitig_0_quiver_consensus_230616_232151 or gnl_DSMZ_unitig_0_quiver_consensus_3286444_3284924 or gnl_DSMZ_unitig_0_quiver_consensus_516688_518130 or gnl_DSMZ_unitig_0_quiver_consensus_912823_911351.

Amaryllidacea alkaloids biosynthesis
- ATP + CoA + Ferulate → PPi + H+ + AMP + Feruloyl-CoA in the cytosol. Ferulate:CoA ligase (AMP-forming) (EC 6.2.1.34), encoded by gnl_DSMZ_unitig_0_quiver_consensus_1603439_1601883 or gnl_DSMZ_unitig_0_quiver_consensus_230616_232151 or gnl_DSMZ_unitig_0_quiver_consensus_3286444_3284924 or gnl_DSMZ_unitig_0_quiver_consensus_516688_518130 or gnl_DSMZ_unitig_0_quiver_consensus_912823_911351.

flavonoid di-C-glucosylation
- ATP + CoA + Ferulate → PPi + H+ + AMP + Feruloyl-CoA in the cytosol. Ferulate:CoA ligase (AMP-forming) (EC 6.2.1.34), encoded by gnl_DSMZ_unitig_0_quiver_consensus_1603439_1601883 or gnl_DSMZ_unitig_0_quiver_consensus_230616_232151 or gnl_DSMZ_unitig_0_quiver_consensus_3286444_3284924 or gnl_DSMZ_unitig_0_quiver_consensus_516688_518130 or gnl_DSMZ_unitig_0_quiver_consensus_912823_911351.

methylglyoxal degradation II
- H+ + NADPH + 2-Oxopropanal → NADP + L-Lactaldehyde in the cytosol. (S)-Lactaldehyde:NADP+ oxidoreductase (EC 1.1.1.283), encoded by gnl_DSMZ_unitig_0_quiver_consensus_3231170_3232030.

L-lysine degradation III
- 2-Oxoglutarate + 5-Aminopentanoate ⇌ L-Glutamate + 5-Oxopentanoate in the cytosol. 5-Aminopentanoate:2-oxoglutarate aminotransferase (EC 2.6.1.48), encoded by gnl_DSMZ_unitig_0_quiver_consensus_3102424_3101120 or gnl_DSMZ_unitig_0_quiver_consensus_3159520_3160728.
- H2O + NAD + 5-Oxopentanoate ⇌ 2 H+ + NADH + Glutarate in the cytosol. glutarate-semialdehyde:NAD+ oxidoreductase (EC 1.2.1.20), encoded by gnl_DSMZ_unitig_0_quiver_consensus_1029169_1030602 or gnl_DSMZ_unitig_0_quiver_consensus_1041515_1042930 or gnl_DSMZ_unitig_0_quiver_consensus_1611197_1609722 or gnl_DSMZ_unitig_0_quiver_consensus_2522823_2521333 or gnl_DSMZ_unitig_0_quiver_consensus_2972428_2973930 or gnl_DSMZ_unitig_0_quiver_consensus_3159363_3157924.